ethanol degradation I in an organism or community that the file does not name
Subsystem of DF (cumbof/muODE), a genome-scale metabolic model of an organism or community that the file does not name. It holds 20 reactions and 5 genes.

1. Ethanol:NAD+ oxidoreductase (rxn00543_c0), EC 1.1.1.1
   NAD + Ethanol ⇌ H+ + NADH + Acetaldehyde  (cytosol)
   Genes: CP102279_1_1217 or CP102279_1_1514 or CP102279_1_366

2. acetaldehyde:NAD+ oxidoreductase (CoA-acetylating) (rxn00171_c0), EC 1.2.1.10
   NAD + CoA + Acetaldehyde ⇌ H+ + NADH + Acetyl-CoA  (cytosol)
   Genes: CP102279_1_366

3. Glycerol:NAD+ oxidoreductase (rxn00763_c0), EC 1.1.1.1
   NAD + Glycerol ⇌ H+ + NADH + D-Glyceraldehyde  (cytosol)
   Genes: CP102279_1_1217 or CP102279_1_1285 or CP102279_1_1514 or CP102279_1_366 or CP102279_1_879

4. butanal:NAD+ oxidoreductase (CoA-acylating) (rxn00869_c0), EC 1.2.1.57
   NAD + CoA + Butanal ⇌ H+ + NADH + Butyryl-CoA  (cytosol)
   Genes: CP102279_1_366

5. Retinol:NAD+ oxidoreductase (rxn01530_c0), EC 1.1.1.1
   NAD + Retinol ⇌ H+ + NADH + Retinal  (cytosol)
   Genes: CP102279_1_1217 or CP102279_1_1514 or CP102279_1_366

6. (R)-Mevalonate:NAD+ oxidoreductase (rxn01608_c0), EC 1.1.1.1
   NADH + Mevaldate → NAD + Mevalonic acid  (cytosol)
   Genes: CP102279_1_1217 or CP102279_1_1514 or CP102279_1_366

7. Propane-1,3-diol:NAD+ 1-oxidoreductase (rxn01710_c0), EC 1.1.1.1
   H+ + NADH + Propanal ⇌ NAD + Optal  (cytosol)
   Genes: CP102279_1_1217 or CP102279_1_1514 or CP102279_1_366

8. Phenylethylalcohol:NAD+ oxidoreductase (rxn01902_c0), EC 1.1.1.1
   NAD + 2-phenylethanol ⇌ H+ + NADH + alpha-Tolualdehyde  (cytosol)
   Genes: CP102279_1_1217 or CP102279_1_1514 or CP102279_1_366

9. 4-Hydroxyphenylethanol:NAD+ oxidoreductase (rxn02996_c0), EC 1.1.1.1
   NAD + Tyrosol ⇌ H+ + NADH + 4-Hydroxyphenylacetaldehyde  (cytosol)
   Genes: CP102279_1_1217 or CP102279_1_1514 or CP102279_1_366

10. rxn03282 (rxn03282_c0), EC 1.1.1.1
   NAD + 5beta-Cholestane-3alpha,7alpha,26-triol ⇌ H+ + NADH + 3alpha,7alpha-Dihydroxy-5beta-cholestan-26-al  (cytosol)
   Genes: CP102279_1_1217 or CP102279_1_1514 or CP102279_1_366

11. 3,4-Dihydroxyphenylethyleneglycol:NAD+ oxidoreductase (rxn03333_c0), EC 1.1.1.1
   NAD + 3,4-Dihydroxyphenylethyleneglycol ⇌ H+ + NADH + 3,4-Dihydroxymandelaldehyde  (cytosol)
   Genes: CP102279_1_1217 or CP102279_1_1514 or CP102279_1_366

12. 3-Methylbutanol:NAD(P) oxidoreductase (rxn03955_c0), EC 1.1.1.1
   NAD + Isoamyl alcohol ⇌ H+ + NADH + 3-Methylbutanal  (cytosol)
   Genes: CP102279_1_1217 or CP102279_1_1514 or CP102279_1_366

13. 1-hydroxymethylnaphthalene:NAD+ oxidoreductase (rxn04726_c0), EC 1.1.1.1
   NAD + 1-Naphthalenemethanol ⇌ H+ + NADH + 1-Naphthaldehyde  (cytosol)
   Genes: CP102279_1_1217 or CP102279_1_1514 or CP102279_1_366

14. (2-naphthyl)methanol:NAD+ oxidoreductase (rxn04736_c0), EC 1.1.1.1
   NAD + (2-Naphthyl)methanol ⇌ H+ + NADH + 2-Naphthaldehyde  (cytosol)
   Genes: CP102279_1_1217 or CP102279_1_1514 or CP102279_1_366

15. Trichloroethanol:NAD+ oxidoreductase (rxn04908_c0), EC 1.1.1.1
   H+ + NADH + Chloral hydrate → H2O + NAD + Trichloroethanol  (cytosol)
   Genes: CP102279_1_1217 or CP102279_1_1514 or CP102279_1_366

16. alcophosphamide:NAD+ oxidoreductase (rxn11809_c0), EC 1.1.1.1
   H+ + NADH + Aldophosphamide ⇌ NAD + Alcophosphamide  (cytosol)
   Genes: CP102279_1_1217 or CP102279_1_1514 or CP102279_1_366

17. 2-phenyl-1,3-propanediol monocarbamate:NAD+ oxidoreductase (rxn11834_c0), EC 1.1.1.1
   NAD + 2-Phenyl-1,3-propanediol monocarbamate ⇌ H+ + NADH + 3-Carbamoyl-2-phenylpropionaldehyde  (cytosol)
   Genes: CP102279_1_1217 or CP102279_1_1514 or CP102279_1_366

18. 4-hydroxy-5-phenyltetrahydro-1,3-oxazin-2-one:NAD+ oxidoreductase (rxn11838_c0), EC 1.1.1.1
   NAD + 4-Hydroxy-5-phenyltetrahydro-1,3-oxazin-2-one ⇌ H+ + NADH + 5-Phenyl-1,3-oxazinane-2,4-dione  (cytosol)
   Genes: CP102279_1_1217 or CP102279_1_1514 or CP102279_1_366

19. trans-3-Chloro-2-propene-1-ol:NAD+ oxidoreductase (rxn14054_c0), EC 1.1.1.1
   NAD + trans-3-Chloro-2-propene-1-ol ⇌ H+ + NADH + 3-Chloroallyl aldehyde  (cytosol)
   Genes: CP102279_1_1217 or CP102279_1_1514 or CP102279_1_366

20. cis-3-Chloro-2-propene-1-ol:NAD+ oxidoreductase (rxn14089_c0), EC 1.1.1.1
   NAD + cis-3-Chloro-2-propene-1-ol ⇌ H+ + NADH + cis-3-Chloroallyl aldehyde  (cytosol)
   Genes: CP102279_1_1217 or CP102279_1_1514 or CP102279_1_366

Genes: CP102279_1_366, CP102279_1_1217, CP102279_1_1514, CP102279_1_1285, CP102279_1_879